AGORA2 Streptococcus agalactiae FSL F2 338: Methionine and cysteine metabolism
Organism: Streptococcus agalactiae FSL F2 338
24 reactions and 30 genes.

- Acetyl-CoA + L-homoserine <=> O-Acetyl-L-homoserine + CoA in the cytosol. homoserine O-trans-acetylase (EC 2.3.1.31), no gene assigned. MetaNetX MNXR3046.
- O-Acetyl-L-homoserine + Reduced thioredoxin + thiosulfate(2-) <=> Acetate + H+ + L-homocysteine + Sulfite + Oxidized thioredoxin in the cytosol. O-Acetyl-L-homoserine acetate-lyase (EC 2.5.1.49), no gene assigned. MetaNetX MNXR93985.
- O-Acetyl-L-serine + Reduced thioredoxin + thiosulfate(2-) <=> Acetate + L-cysteine + H+ + Sulfite + Oxidized thioredoxin in the cytosol. cysteine synthase (Thiosulfate) (EC 2.5.1.47), encoded by SAG0045_RS0100115. MetaNetX MNXR82091.
- L-cysteine + H2O => Hydrogen sulfide + Ammonium + Pyruvate in the cytosol. Cysteine Desulfhydrase (EC 4.4.1.1), encoded by SAG0045_RS0101040 or WP_000568323.1. MetaNetX MNXR82085.
- O-Acetyl-L-serine + Hydrogen sulfide => Acetate + L-cysteine + H+ in the cytosol. cysteine synthase (EC 2.5.1.47), encoded by 1154803.3.19_5.peg. MetaNetX MNXR30965.
- 3-Sulfolactate <=> H+ + Pyruvate + Sulfite in the cytosol. 3-sulfolactate bisulfite-lyase, encoded by gloA [WP_001116199.1] or SAG0045_RS0101570.
- 3-mercaptopyruvate + Sulfite => Pyruvate + thiosulfate(2-) in the cytosol. 3-Mercaptopyruvate:Cyanide Sulfurtransferase (EC 2.8.1.2), encoded by WP_000009965.1 or SAG0045_RS0109275. Rhea 21743; KEGG R03105.
- L-Methionine Sulfoxide + Reduced thioredoxin <=> H2O + L-methionine + Oxidized thioredoxin in the cytosol. L-methionine-S-oxide reductase, reversible (EC 1.8.4.13, 1.8.4.14), encoded by SAG0045_RS0101430. MetaNetX MNXR83306.
- ATP + H2O + L-methionine => S-Adenosyl-L-methionine + phosphate + Diphosphate in the cytosol. Methionine Adenosyltransferase (EC 2.5.1.6), encoded by SAG0045_RS0106835. Rhea 21083; KEGG R00177; MetaNetX MNXR101407.
- 5 Methyltetrahydropteroyltri L glutamate + S-Adenosyl-L-homocysteine + H+ <=> S-Adenosyl-L-methionine + Tetrahydropteroyltri L glutamate in the cytosol. Methyltransferase (EC 2.1.1.-), encoded by SAG0045_RS0100630 or WP_000241576.1. MetaNetX MNXR29256.
- 3 S-Adenosyl-L-methionine <=> 3 5-Methylthioadenosine + 4 H+ + Nicotianamine in the cytosol. S-adenosyl-L-methionine:S-adenosyl-L-methionine 3-amino-3-carboxypropyltransferase, encoded by SAG0045_RS0100115.
- S-Adenosyl-L-methionine + L-homocysteine => S-Adenosyl-L-homocysteine + H+ + L-methionine in the cytosol. homocysteine S-methyltransferase (EC 2.1.1.10), encoded by 1154803.3.1697.peg. MetaNetX MNXR2929.
- S-Adenosyl-L-homocysteine + H2O <=> Adenosine + L-homocysteine in the cytosol. Adenosylhomocysteinase (EC 3.3.1.1), encoded by WP_000128167.1 or SAG0045_RS0100830 or WP_000158743.1. MetaNetX MNXR578.
- L-homocysteine + L-serine => L-cystathionine + H2O in the cytosol. Cystathionine Beta-Synthase (EC 4.2.1.22), encoded by 1154803.3.19_5.peg. Rhea 10115; KEGG R01290; MetaNetX MNXR97019.
- L-cystathionine + H2O => L-homocysteine + Ammonium + Pyruvate in the cytosol. cystathionine b-lyase (EC 4.4.1.8), encoded by 1154803.3.186_18.peg. MetaNetX MNXR93712.
- L-homocysteine + S-Methyl-L-methionine => H+ + 2 L-methionine in the cytosol. Homocysteine Methyltransferase (EC 2.1.1.10), encoded by SAG0045_RS0108775 or WP_000532330.1. MetaNetX MNXR2930.
- 5-Methyltetrahydrofolate + L-homocysteine <=> H+ + L-methionine + 5,6,7,8-Tetrahydrofolate in the cytosol. 5-MethyltetrahydrofolateL-homocysteine S-methyltransferase (EC 2.1.1.13), no gene assigned. MetaNetX MNXR3495.
- 5 Methyltetrahydropteroyltri L glutamate + L-homocysteine => L-methionine + Tetrahydropteroyltri L glutamate in the cytosol. 5 methyltetrahydropteroyltriglutamate homocysteine S methyltransferase (EC 2.1.1.14), encoded by 1154803.3.107_18.peg. MetaNetX MNXR7613.
- S-Adenosyl-L-homocysteine + H2O <=> Adenine + S-Ribosyl-L-homocysteine in the cytosol. S-adenosylhomocysteine nucleosidase reversible (EC 3.2.2.9), encoded by SAG0045_RS0101315 and SAG0045_RS0101315. MetaNetX MNXR579.
- S-Ribosyl-L-homocysteine => 4,5-dihydroxy-2,3-pentanedione + L-homocysteine in the cytosol. S-ribosylhomocysteine cleavage enzyme (EC 4.4.1.21), encoded by WP_000159885.1 or SAG0045_RS0100255. MetaNetX MNXR4623.
- 3-Mercaptolactate + NAD+ <=> H+ + 3-mercaptopyruvate + NADH in the cytosol. 3-Mercaptolactate:NAD+ Oxidoreductase (EC 1.1.1.27), encoded by SAG0045_RS0102975 or SAG0045_RS0101780 or QOR44_RS04470 [WP_000127487.1] or WP_000197054.1. MetaNetX MNXR69411.
- hydrogen cyanide + 3-mercaptopyruvate => H+ + Pyruvate + thiocyanate in the cytosol. 3-Mercaptopyruvate Sulfurtransferase (EC 2.8.1.2), encoded by SAG0045_RS0109275 or WP_000009965.1. KEGG R03106; MetaNetX MNXR101422.
- Acetyl-CoA + L-serine => O-Acetyl-L-serine + CoA in the cytosol. Serine acetyltransferase (EC 2.3.1.30), encoded by 1154803.3.1963_1.peg. MetaNetX MNXR4808.
- L-serine => Ammonium + Pyruvate in the cytosol. L-Serine Ammonia-Lyase Ec:4.3.1.17, encoded by SAG0045_RS0107195 and SAG0045_RS0107200. MetaNetX MNXR84190.

Genes: SAG0045_RS0100630, WP_000241576.1, WP_000128167.1, SAG0045_RS0100830, WP_000158743.1, SAG0045_RS0101315, SAG0045_RS0100115, SAG0045_RS0101040, WP_000568323.1, 1154803.3.19_5.peg, 1154803.3.186_18.peg, 1154803.3.1697.peg, SAG0045_RS0108775, WP_000532330.1, WP_000009965.1, SAG0045_RS0109275, SAG0045_RS0102975, SAG0045_RS0101780, QOR44_RS04470, WP_000197054.1, SAG0045_RS0106835, SAG0045_RS0101430, 1154803.3.107_18.peg, WP_000159885.1, SAG0045_RS0100255, 1154803.3.1963_1.peg, gloA, SAG0045_RS0101570, SAG0045_RS0107195, SAG0045_RS0107200